Carbon fixation in photosynthetic organisms in Gardnerella vaginalis
Subsystem of 2702.167 (emmamglass/bacterialvaginosis_interactions), a genome-scale metabolic model of Gardnerella vaginalis. It holds 3 reactions and 4 genes.
The model file names no subsystems; reactions are grouped by the subsystem or pathway that their identifiers have in BiGG, VMH, KEGG or MetaCyc, so a group may be only a fragment of its pathway.
Identifiers like apv:Apar_0129 are KEGG genes, often of other species, which seem to stand in for this genome's matching genes.

- D-fructose-6-phosphate + Glyceraldehyde3-phosphate <=> D-Xylulose5-phosphate + D-Erythrose4-phosphate in the cytosol. Transketolase, Putative (EC 2.2.1.1), encoded by apv:Apar_0129 or gva:HMPREF0424_0902.
- Glycerone-phosphate + D-Erythrose4-phosphate <=> Sedoheptulose 1,7-bisphosphate in the cytosol. Sedoheptulose 1,7-Bisphosphate D-Glyceraldehyde-3-Phosphate-Lyase (EC 4.1.2.-, 4.1.2.13), encoded by gvg:HMPREF0421_20056.
- 6-O-phosphonato-beta-D-fructofuranose + Phosphate => H2O + Acetylphosphate + D-Erythrose4-phosphate in the cytosol. D-fructose-6-phosphate D-erythrose-4-phosphate-lyase (adding phosphate, acetyl-phosphate-forming) (EC 4.1.2.22), encoded by gva:HMPREF0424_0625.